Microbial metabolism in diverse environments - Mycoplasma mycoides subsp. mycoides SC PG1
KEGG pathway mmy01120
Organism: Mycoplasma mycoides subsp. mycoides SC PG1 (Prokaryotes > Bacteria > Mycoplasmatota > Mycoplasma)
Projected from a reference pathway through KEGG orthologs, so not all of it need apply to this organism.
Class: Pathway map

Phosphate acetyltransferase-acetate kinase pathway, acetyl-CoA => acetate (module M00579, complete in this genome):
1) Acetyl-CoA <=> Acetyl phosphate. Acetyl-CoA + Orthophosphate <=> CoA + Acetyl phosphate (R00230, EC 2.3.1.8). Catalysed by phosphate acetyltransferase: pta (MSC_0269).
2) Acetyl phosphate <=> Acetate. ATP + Acetate <=> ADP + Acetyl phosphate (R00315, EC 2.7.2.1). Catalysed by acetate kinase: ackA (MSC_0270).

Reductive pentose phosphate cycle (Calvin cycle) (module M00165, partly present):
1) CO2 + D-Ribulose 1,5-bisphosphate <=> 3-Phospho-D-glycerate. Reaction R00024. No gene is listed for this step.
2) 3-Phospho-D-glycerate <=> 3-Phospho-D-glyceroyl phosphate. ATP + 3-Phospho-D-glycerate <=> ADP + 3-Phospho-D-glyceroyl phosphate (R01512, EC 2.7.2.3). Catalysed by phosphoglycerate kinase: pgk (MSC_0678).
3) 3-Phospho-D-glyceroyl phosphate <=> D-Glyceraldehyde 3-phosphate. D-Glyceraldehyde 3-phosphate + Orthophosphate + NAD+ <=> 3-Phospho-D-glyceroyl phosphate + NADH + H+ (R01061, EC 1.2.1.12). Catalysed by glyceraldehyde 3-phosphate dehydrogenase (phosphorylating): gap (MSC_0679).
4) D-Glyceraldehyde 3-phosphate <=> Glycerone phosphate (R01015, EC 5.3.1.1). Catalysed by triosephosphate isomerase (TIM): tpi (MSC_0823).
5) D-Glyceraldehyde 3-phosphate + Glycerone phosphate <=> D-Fructose 1,6-bisphosphate. D-Fructose 1,6-bisphosphate <=> Glycerone phosphate + D-Glyceraldehyde 3-phosphate (R01068, EC 4.1.2.13). Catalysed by fructose-bisphosphate aldolase, class II: fbaA2 (MSC_0139).
6) D-Fructose 1,6-bisphosphate <=> D-Fructose 6-phosphate. Reaction R00762. No gene is listed for this step.
7) D-Fructose 6-phosphate + D-Glyceraldehyde 3-phosphate <=> D-Erythrose 4-phosphate + D-Xylulose 5-phosphate (R01067, EC 2.2.1.1). Catalysed by transketolase: tkt (MSC_0372).
8) D-Erythrose 4-phosphate + Glycerone phosphate <=> Sedoheptulose 1,7-bisphosphate. Sedoheptulose 1,7-bisphosphate <=> Glycerone phosphate + D-Erythrose 4-phosphate (R01829, EC 4.1.2.13). Catalysed by fructose-bisphosphate aldolase, class II: fbaA2.
9) From the product of step 7: D-Erythrose 4-phosphate + D-Fructose 6-phosphate <=> Sedoheptulose 7-phosphate + D-Glyceraldehyde 3-phosphate. Reaction R08575. No gene is listed for this step.
10) From the product of step 8: Sedoheptulose 1,7-bisphosphate <=> Sedoheptulose 7-phosphate. Reaction R01845. No gene is listed for this step.
11) Sedoheptulose 7-phosphate + D-Glyceraldehyde 3-phosphate <=> D-Ribose 5-phosphate + D-Xylulose 5-phosphate (R01641, EC 2.2.1.1). Catalysed by transketolase: tkt.
12) D-Ribose 5-phosphate <=> D-Ribulose 5-phosphate (R01056, EC 5.3.1.6). Catalysed by ribose 5-phosphate isomerase B: rpiB (MSC_0895).
13) From the product of step 11: D-Xylulose 5-phosphate <=> D-Ribulose 5-phosphate. D-Ribulose 5-phosphate <=> D-Xylulose 5-phosphate (R01529, EC 5.1.3.1). Catalysed by ribulose-phosphate 3-epimerase: rpe (MSC_0305), rpe (MSC_0396).
14) D-Ribulose 5-phosphate <=> D-Ribulose 1,5-bisphosphate. Reaction R01523. No gene is listed for this step.

Pentose phosphate pathway (Pentose phosphate cycle) (module M00004, partly present):
1) beta-D-Glucose 6-phosphate <=> D-Glucono-1,5-lactone 6-phosphate. Reaction R02736 or R10907. No gene is listed for this step.
2) D-Glucono-1,5-lactone 6-phosphate <=> 6-Phospho-D-gluconate. Reaction R02035. No gene is listed for this step.
3) 6-Phospho-D-gluconate <=> D-Ribulose 5-phosphate. Reaction R01528 or R10221. No gene is listed for this step.
4) D-Ribulose 5-phosphate <=> D-Xylulose 5-phosphate. Reaction R01529 (rpe), as in step 13 of module M00165.
5) From the product of step 3: D-Ribulose 5-phosphate <=> D-Ribose 5-phosphate. Reaction R01056 (rpiB), as in step 12 of module M00165.
6) D-Ribose 5-phosphate + D-Xylulose 5-phosphate <=> Sedoheptulose 7-phosphate + D-Glyceraldehyde 3-phosphate. Reaction R01641 (tkt), as in step 11 of module M00165.
7) Sedoheptulose 7-phosphate + D-Glyceraldehyde 3-phosphate <=> D-Erythrose 4-phosphate + D-Fructose 6-phosphate. Reaction R08575. No gene is listed for this step.
8) D-Erythrose 4-phosphate + D-Xylulose 5-phosphate <=> D-Fructose 6-phosphate + D-Glyceraldehyde 3-phosphate. Reaction R01067 (tkt), as in step 7 of module M00165.
9) D-Fructose 6-phosphate <=> alpha-D-Glucose 6-phosphate. alpha-D-Glucose 6-phosphate <=> D-Fructose 6-phosphate (R13199, EC 5.3.1.9). Catalysed by glucose-6-phosphate isomerase: pgi (MSC_0505).
10) alpha-D-Glucose 6-phosphate <=> beta-D-Glucose 6-phosphate (R02739, EC 5.3.1.9). Catalysed by glucose-6-phosphate isomerase: pgi.

Further reactions:
  Glycine <=> L-Serine. 5,10-Methylenetetrahydrofolate + Glycine + H2O <=> Tetrahydrofolate + L-Serine (R00945, EC 2.1.2.1). Catalysed by glycine hydroxymethyltransferase: glyA (MSC_0894).
  2-Phospho-D-glycerate <=> Phosphoenolpyruvate. 2-Phospho-D-glycerate <=> Phosphoenolpyruvate + H2O (R00658, EC 4.2.1.11). Catalysed by enolase 1/2/3: eno (MSC_0253).
  10-Formyltetrahydrofolate <=> 5,10-Methenyltetrahydrofolate. 5,10-Methenyltetrahydrofolate + H2O <=> 10-Formyltetrahydrofolate + H+ (R01655, EC 3.5.4.9). Catalysed by methylenetetrahydrofolate dehydrogenase (NADP+) / methenyltetrahydrofolate cyclohydrolase: folD (MSC_0758).
  5,10-Methenyltetrahydrofolate <=> 5,10-Methylenetetrahydrofolate. 5,10-Methylenetetrahydrofolate + NADP+ <=> 5,10-Methenyltetrahydrofolate + NADPH (R01220, EC 1.5.1.5). Catalysed by methylenetetrahydrofolate dehydrogenase (NADP+) / methenyltetrahydrofolate cyclohydrolase: folD.
  Ascorbate <=> L-Ascorbate 6-phosphate. Protein N(pi)-phospho-L-histidine + Ascorbate <=> Protein histidine + L-Ascorbate 6-phosphate (R07671, EC 2.7.1.194). Catalysed by ascorbate PTS system EIIA or EIIAB component: pts (MSC_0394); ascorbate PTS system EIIB component: MSC_0395.
  D-Fructose 6-phosphate <=> D-Fructose 1,6-bisphosphate. ATP + D-Fructose 6-phosphate <=> ADP + D-Fructose 1,6-bisphosphate (R00756, EC 2.7.1.11). Catalysed by 6-phosphofructokinase 1: pfk (MSC_0260).
  Pyruvate <=> Phosphoenolpyruvate. ATP + Pyruvate <=> ADP + Phosphoenolpyruvate (R00200, EC 2.7.1.40). Catalysed by pyruvate kinase: pyk (MSC_0261).
  Pyruvate <=> Acetyl-CoA. Pyruvate + CoA + NAD+ <=> Acetyl-CoA + CO2 + NADH + H+ (R00209, EC 1.2.1.104). Catalysed by pyruvate dehydrogenase E1 component subunit alpha: pdhA (MSC_0265); pyruvate dehydrogenase E1 component subunit beta: pdhB (MSC_0266); dihydrolipoyl dehydrogenase: pdhD (MSC_0268), pdhD (MSC_0544); pyruvate dehydrogenase E2 component (dihydrolipoyllysine-residue acetyltransferase): pdhC (MSC_0267).
  2-Oxoglutarate <=> Succinyl-CoA. 2-Oxoglutarate + CoA + NAD+ <=> Succinyl-CoA + CO2 + NADH + H+ (R08549, EC 1.2.1.105). Catalysed by dihydrolipoyl dehydrogenase: pdhD.
  D-Glyceraldehyde 3-phosphate <=> 3-Phospho-D-glycerate. D-Glyceraldehyde 3-phosphate + NADP+ + H2O <=> 3-Phospho-D-glycerate + NADPH + H+ (R01058, EC 1.2.1.9). Catalysed by glyceraldehyde-3-phosphate dehydrogenase (NADP+): gapN (MSC_0509).
  D-Ribose 5-phosphate <=> 5-Phospho-alpha-D-ribose 1-diphosphate. ATP + D-Ribose 5-phosphate <=> AMP + 5-Phospho-alpha-D-ribose 1-diphosphate (R01049, EC 2.7.6.1). Catalysed by ribose-phosphate pyrophosphokinase: prs (MSC_0952).
  L-Serine <=> 5,10-Methylenetetrahydromethanopterin. L-Serine + 5,6,7,8-Tetrahydromethanopterin <=> 5,10-Methylenetetrahydromethanopterin + Glycine + H2O (R09099, EC 2.1.2.1). Catalysed by glycine hydroxymethyltransferase: glyA.
  2-Phospho-D-glycerate <=> 3-Phospho-D-glycerate (R01518, EC 5.4.2.12). Catalysed by 2,3-bisphosphoglycerate-independent phosphoglycerate mutase: gpm (MSC_0825).
  alpha-D-Glucose 6-phosphate <=> beta-D-Fructose 6-phosphate (R02740, EC 5.3.1.9). Catalysed by glucose-6-phosphate isomerase: pgi.
  3'-Phosphoadenylyl sulfate <=> Adenylyl sulfate. 3'-Phosphoadenylyl sulfate + H2O <=> Adenylyl sulfate + Orthophosphate (R00508, EC 3.1.3.7). Catalysed by bifunctional oligoribonuclease and PAP phosphatase NrnA: dhh_(mgpA) (MSC_0148).
  Carbamoyl phosphate <=> Ammonia + CO2. ATP + Ammonia + HCO3- <=> ADP + Carbamoyl phosphate + H2O (R00150, EC 2.7.2.2). Catalysed by carbamate kinase: arcC (MSC_0700), arcC (MSC_0864), arcC (MSC_0877).
  D-Glucose 1-phosphate <=> UDP-glucose. UTP + D-Glucose 1-phosphate <=> Diphosphate + UDP-glucose (R00289, EC 2.7.7.9). Catalysed by UTP--glucose-1-phosphate uridylyltransferase: galU (MSC_0110), galU (MSC_0990).
  D-Fructose 1-phosphate <=> Glycerone phosphate. D-Fructose 1-phosphate <=> Glycerone phosphate + D-Glyceraldehyde (R02568, EC 4.1.2.13). Catalysed by fructose-bisphosphate aldolase, class II: fbaA2.
  beta-D-Glucose <=> beta-D-Glucose 6-phosphate. ATP + beta-D-Glucose <=> ADP + beta-D-Glucose 6-phosphate (R01600, EC 2.7.1.2). Catalysed by glucokinase: glk (MSC_0863), glk (MSC_0875).
  alpha-D-Glucose <=> alpha-D-Glucose 6-phosphate. ATP + alpha-D-Glucose <=> ADP + alpha-D-Glucose 6-phosphate (R01786, EC 2.7.1.2). Catalysed by glucokinase: glk.
  D-Glucose 1-phosphate <=> alpha-D-Glucose 6-phosphate (R00959, EC 5.4.2.2). Catalysed by phosphoglucomutase: manB (MSC_0829).
  (S)-Lactate <=> Pyruvate. (S)-Lactate + NAD+ <=> Pyruvate + NADH + H+ (R00703, EC 1.1.1.27). Catalysed by L-lactate dehydrogenase: ldh (MSC_0532).
  N-Succinyl-LL-2,6-diaminoheptanedioate <=> LL-2,6-Diaminoheptanedioate. N-Succinyl-LL-2,6-diaminoheptanedioate + H2O <=> Succinate + LL-2,6-Diaminoheptanedioate (R02734, EC 3.5.1.18). Catalysed by succinyl-diaminopimelate desuccinylase: MSC_0554.
  D-Fructose <=> D-Fructose 1-phosphate. Protein N(pi)-phospho-L-histidine + D-Fructose <=> Protein histidine + D-Fructose 1-phosphate (R03232, EC 2.7.1.202). Catalysed by fructose PTS system EIIA component: frvA (MSC_0842); fructose PTS system EIIBC or EIIC component: frvB (MSC_0831).
  D-Allose 6-phosphate <=> D-Allulose 6-phosphate (R09030, EC 5.3.1.6). Catalysed by ribose 5-phosphate isomerase B: rpiB.

Modules complete in this genome:
  Phosphate acetyltransferase-acetate kinase pathway, acetyl-CoA => acetate (M00579)
